# Cardiolipin Biosynthesis CL(i-14:0/i-16:0/i-12:0/a-13:0) (SMP0063064, PW064023)

Organism: Homo sapiens
Category: Disease

## Description
Cardiolipin (CL) is an important component of the inner mitochondrial membrane where it constitutes about 20% of the total lipid composition. It is essential for the optimal function of numerous enzymes that are involved in mitochondrial energy metabolism. (Wikipedia) Cardiolipin biosynthesis occurs mainly in the mitochondria, but there also exists an alternative synthesis route for CDP-diacylglycerol that takes place in the endoplasmic reticulum. This second route may supplement this pathway. All membrane-localized enzymes are coloured dark green in the image. First, dihydroxyacetone phosphate (or glycerone phosphate) from glycolysis is used by the cytosolic enzyme glycerol-3-phosphate dehydrogenase [NAD(+)] to synthesize sn-glycerol 3-phosphate. Second, the mitochondrial outer membrane enzyme glycerol-3-phosphate acyltransferase esterifies an acyl-group to the sn-1 position of sn-glycerol 3-phosphate to form 1-acyl-sn-glycerol 3-phosphate (lysophosphatidic acid or LPA). Third, the enzyme 1-acyl-sn-glycerol-3-phosphate acyltransferase converts LPA into phosphatidic acid (PA or 1,2-diacyl-sn-glycerol 3-phosphate) by esterifying an acyl-group to the sn-2 position of the glycerol backbone. PA is then transferred to the inner mitochondrial membrane to continue cardiolipin synthesis. Fourth, magnesium-dependent phosphatidate cytidylyltransferase catalyzes the conversion of PA into CDP-diacylglycerol. Fifth, CDP-diacylglycerol--glycerol-3-phosphate 3-phosphatidyltransferase synthesizes phosphatidylglycerophosphate (PGP). Sixth, phosphatidylglycerophosphatase and protein-tyrosine phosphatase dephosphorylates PGP to form phosphatidylglycerol (PG). Last, cardiolipin synthase catalyzes the synthesis of cardiolipin by transferring a phosphatidyl group from a second CDP-diacylglycerol to PG. It requires a divalent metal cation cofactor. Newly synthesized cardiolipins undergo remodeling, a process carried out by the enzyme tafazzin. A mutated tafazzin gene disrupts this post-synthetic remodeling and causes Barth syndrome (BTHS), an X-linked human disease (PMID: 16973164). BTHS patients seem to lack acyl specificity and consequently, many potential cardiolipin species can exist (PMID: 16226238).

## Proteins
Phosphatidate cytidylyltransferase 2 (CDS2, O95674); Cardiolipin synthase (CRLS1, Q9UJA2); CDP-diacylglycerol--glycerol-3-phosphate 3-phosphatidyltransferase, mitochondrial (PGS1, Q32NB8); Glycerol-3-phosphate acyltransferase 1, mitochondrial (GPAM, Q9HCL2); Glycerol-3-phosphate dehydrogenase [NAD(+)], cytoplasmic (GPD1, P21695); Phosphatidylglycerophosphatase and protein-tyrosine phosphatase 1 (PTPMT1, Q8WUK0); 1-acyl-sn-glycerol-3-phosphate acyltransferase epsilon (AGPAT5, Q9NUQ2)

## Metabolites
CDP-DG(i-12:0/a-13:0); CDP-DG(i-14:0/i-16:0); CL(i-14:0/i-16:0/i-12:0/a-13:0); Coenzyme A; Cytidine monophosphate; Cytidine triphosphate; Dihydroxyacetone phosphate; Glycerol 3-phosphate; Hydrogen Ion; Isohexadecanoyl-CoA; Isotetradecanoyl-CoA; LPA(i-14:0/0:0); NAD; NADH; PA(i-14:0/i-16:0); PG(i-14:0/i-16:0); PGP(i-14:0/i-16:0); Phosphate; Pyrophosphate; Water

## Reactions
1. NADH + Dihydroxyacetone phosphate + Hydrogen Ion => NAD + Glycerol 3-phosphate; catalyst: Glycerol-3-phosphate dehydrogenase [NAD(+)], cytoplasmic (GPD1)
2. Isotetradecanoyl-CoA + Glycerol 3-phosphate => Coenzyme A + LPA(i-14:0/0:0); catalyst: Glycerol-3-phosphate acyltransferase 1, mitochondrial (GPAM)
3. LPA(i-14:0/0:0) + Isohexadecanoyl-CoA => Coenzyme A + PA(i-14:0/i-16:0); catalyst: 1-acyl-sn-glycerol-3-phosphate acyltransferase epsilon (AGPAT5)
4. Cytidine triphosphate + PA(i-14:0/i-16:0) => CDP-DG(i-14:0/i-16:0) + Pyrophosphate; catalyst: Phosphatidate cytidylyltransferase 2 (CDS2); EC 2.7.7.41
5. CDP-DG(i-14:0/i-16:0) + Glycerol 3-phosphate => Cytidine monophosphate + PGP(i-14:0/i-16:0); catalyst: CDP-diacylglycerol--glycerol-3-phosphate 3-phosphatidyltransferase, mitochondrial (PGS1); EC 2.7.8.5
6. Water + PGP(i-14:0/i-16:0) => PG(i-14:0/i-16:0) + Phosphate; catalyst: Phosphatidylglycerophosphatase and protein-tyrosine phosphatase 1 (PTPMT1)
7. CDP-DG(i-12:0/a-13:0) + PG(i-14:0/i-16:0) => Cytidine monophosphate + CL(i-14:0/i-16:0/i-12:0/a-13:0); catalyst: Cardiolipin synthase (CRLS1)

## Linked pathways
Glycolysis via Dihydroxyacetone phosphate

## References
PMID 16678169, PMID 21173190, PMID 22409430, PMID 18238778, PMID 16460752, PMID 24549054, PMID 7772607, PMID 14702039, PMID 17974005